A KEGG organism pathway
Organism: Marinobacter sp. NP-4(2019) (Prokaryotes > Bacteria > other Gammaproteobacteria > Marinobacter)
Derived from the reference map by orthology, which does not show that the pathway is active here.

## Reaction sequence 1
1) UDP-glucose => UDP-glucuronate. UDP-glucose + H2O + 2 NAD+ <=> UDP-glucuronate + 2 NADH + 2 H+ (R00286, EC 1.1.1.22). Catalysed by UDPglucose 6-dehydrogenase: EHN06_11795.
2) UDP-glucuronate <=> UDP-D-galacturonate (R01385, EC 5.1.3.6). Catalysed by UDP-glucuronate 4-epimerase: EHN06_11660.

## Further reactions
D-Glucuronolactone <=> D-Glucarate. D-Glucuronolactone + NAD+ + 2 H2O <=> D-Glucarate + NADH + H+ (R02957, EC 1.2.1.3). Catalysed by aldehyde dehydrogenase (NAD+): EHN06_20810, EHN06_01575.
2,5-Dioxopentanoate <=> 2-Oxoglutarate. 2,5-Dioxopentanoate + NADP+ + H2O <=> 2-Oxoglutarate + NADPH + H+ (R00264, EC 1.2.1.3). Catalysed by aldehyde dehydrogenase (NAD+): EHN06_20810, EHN06_01575.

Name of this pathway: Ascorbate and aldarate metabolism - Marinobacter sp. NP-4(2019)
KEGG pathway manp00053
Class: Metabolism > Carbohydrate metabolism

## Modules complete in this genome
UDP-GlcA/GalA biosynthesis, UDP-Glc => UDP-GlcA => UDP-GalA (M00999)
